23973 (SBRG/Pseudomonas_putida_GEMs): Aromatic Compounds Degradation, Phenylacetyl CoA Catabolom
Organism: an organism or community that the file does not name
5 reactions and 7 genes.
The model file names no subsystems; reactions are grouped by the subsystem or pathway that their identifiers have in BiGG, VMH, KEGG or MetaCyc, so a group may be only a fragment of its pathway.

1. Phenylpyruvate decarboxylase (PPYRDC), EC 4.1.1.-, 4.1.1.43
   H+ + Phenylpyruvate => CO2 + Phenylacetaldehyde  (cytosol) Closed in the default model.

2. cytochrome c reductase pqq dependent (CYO4pp), EC 1.10.2.2
   2 Ferricytochrome c [cytosol] + Reduced pyrroloquinoline-quinone [compartment p] => 2 Ferrocytochrome c [cytosol] + Pyrroloquinoline-quinone [compartment p]
   Genes: PP_2675

3. glycol dehydrogenase forward rxn ethanol acetaldehyde (GLYCOLDHpp)
   Glycol + Pyrroloquinoline-quinone => Glycolaldehyde + Reduced pyrroloquinoline-quinone  (compartment p)
   Genes: PP_2674 or PP_2679

4. Phenethylamine pqq oxidoreductase deaminating (PEAMNO2pp), EC 1.4.99.4
   H2O + Phenethylamine + Pyrroloquinoline-quinone => Ammonium + Phenylacetaldehyde + Reduced pyrroloquinoline-quinone  (compartment p)
   Genes: PP_3462 and PP_3461 and PP_3460 and PP_3459

5. PhenylethylalcoholPQQ oxidoreductase (PEAOpp), EC 1.1.1.90
   Phenylethyl alcohol + Pyrroloquinoline-quinone => Phenylacetaldehyde + Reduced pyrroloquinoline-quinone  (compartment p)
   Genes: PP_2674 or PP_2679